# Cardiolipin Biosynthesis CL(14:1(9Z)/22:1(11Z)/14:1(11Z)/22:1(11Z)) (PW011367)

Organism: Saccharomyces cerevisiae S288C
Source: YMDB

## Reactions of these enzymes among the pathway's metabolites
1. PA(14:1(9Z)/22:1(11Z)) + Hydrogen Ion + Cytidine triphosphate => Pyrophosphate + CDP-DG(16:0/16:0); enzyme: Phosphatidate cytidylyltransferase (CDS1), Phosphatidate cytidylyltransferase, mitochondrial (TAM41)
2. CDP-DG(16:0/16:0) + Glycerol 3-phosphate => PGP(14:1(9Z)/22:1(11Z)) + Hydrogen Ion + Cytidine monophosphate; enzyme: CDP-diacylglycerol--glycerol-3-phosphate 3-phosphatidyltransferase (PGS1)
3. PGP(14:1(9Z)/22:1(11Z)) + Water => Phosphate + PG(14:1(9Z)/22:1(11Z)); enzyme: Phosphatidylglycerophosphatase GEP4, mitochondrial (GEP4)
4. PG(14:1(9Z)/22:1(11Z)) + CDP-DG(16:0/16:0) => Cytidine monophosphate + Hydrogen Ion + CL(14:1(9Z)/22:1(11Z)/14:1(11Z)/22:1(11Z)); enzyme: Cardiolipin synthase (CRD1)
5. CL(14:1(9Z)/22:1(11Z)/14:1(11Z)/22:1(11Z)) => 1-MLCL(0:0/16:0/16:0/16:0); enzyme: Cld1p (N1P9W4)
6. 2-MLCL(16:0/16:0/16:0/0:0) => CL(14:1(9Z)/22:1(11Z)/14:1(11Z)/22:1(11Z)); enzyme: Taz1p (N1NWI7)

## Proteins
Probable 1-acyl-sn-glycerol-3-phosphate acyltransferase (SLC1, YDL052C, P33333); Glycerol-3-phosphate O-acyltransferase 1 (GPT1, YBL011W, P32784); Glycerol-3-phosphate O-acyltransferase 2 (GPT2, YKR067W, P36148); Lysophospholipid acyltransferase (ALE1, YOR175C, Q08548); CDP-diacylglycerol--glycerol-3-phosphate 3-phosphatidyltransferase (PGS1, YCL004W, P25578); Phosphatidate cytidylyltransferase (CDS1, YBR029C, P38221); Cardiolipin synthase (CRD1, YDL142C, Q07560); Lipase 5 (TGL5, YOR081C, Q12043); Lipase 4 (TGL4, YKR089C, P36165); Phosphatidylglycerophosphatase GEP4, mitochondrial (GEP4, YHR100C, P38812); Taz1p (N1NWI7); Cld1p (N1P9W4); Mitochondrial distribution and morphology protein 35 (MDM35, YKL053C-A, O60200); Mitochondrial distribution and morphology protein 10 (MDM10, YAL010C, P18409); Maintenance of mitochondrial morphology protein 1 (MMM1, YLL006W, P41800); Mitochondrial distribution and morphology protein 34 (MDM34, YGL219C, P53083); Phosphatidate cytidylyltransferase, mitochondrial (TAM41, YGR046W, P53230); Protein UPS1, mitochondrial (UPS1, YLR193C, Q05776); Lysophosphatidic acid:oleoyl-CoA acyltransferase 1 (LOA1, YPR139C, Q06508); Mitochondrial distribution and morphology protein 12 (MDM12, YOL009C, Q92328)

## Metabolites
Coenzyme A; Glycerol 3-phosphate; Pyrophosphate; LPA(16:0/0:0); Cytidine triphosphate; Palmityl-CoA; Dihydroxyacetone phosphate; Cytidine monophosphate; NADPH; NADP; hexadec-2-enoyl-CoA; palmitoyl-CoA; hydron; water; phosphate; PA(16:0/16:1(9Z)); CL(14:1(9Z)/22:1(11Z)/14:1(11Z)/22:1(11Z)); 1-MLCL(0:0/16:0/16:0/16:0); 2-MLCL(16:0/16:0/16:0/0:0); CDP-DG(16:0/16:0); PA(14:1(9Z)/22:1(11Z)); PGP(14:1(9Z)/22:1(11Z)); PG(14:1(9Z)/22:1(11Z)); Glycerone phosphate